One subsystem of AGORA2 Kocuria palustris PEL, a genome-scale metabolic model of Kocuria palustris PEL, version 2.01: 4 reactions and 5 genes.
Reactions are grouped by the subsystem they have in other AGORA2 strains.

1. Adenine Phosphoribosyltransferase, EC 2.4.2.7, 2.4.2.8
   Adenine + 5-Phospho-alpha-D-ribose 1-diphosphate → AMP + Diphosphate  (cytoplasm)
   Genes: g.25806.CDS.1999

2. Guanine Phosphoribosyltransferase, EC 2.4.2.22, 2.4.2.7, 2.4.2.8
   Guanine + 5-Phospho-alpha-D-ribose 1-diphosphate → GMP + Diphosphate  (cytoplasm)
   Genes: g.25806.CDS.11 or g.25806.CDS.222

3. Hypoxanthine Phosphoribosyltransferase (Hypoxanthine), EC 2.4.2.8
   Hypoxanthine + 5-Phospho-alpha-D-ribose 1-diphosphate → IMP + Diphosphate  (cytoplasm)
   Genes: g.25806.CDS.11

4. uracil phosphoribosyltransferase, EC 2.4.2.9
   5-Phospho-alpha-D-ribose 1-diphosphate + uracil → Diphosphate + UMP  (cytoplasm)
   Genes: (g.25806.CDS.654 or g.25806.CDS.805) and g.25806.CDS.805

Genes: g.25806.CDS.1999, g.25806.CDS.11, g.25806.CDS.222, g.25806.CDS.654, g.25806.CDS.805

Subsystem: Nucleotide salvage pathway